One subsystem of AGORA2 Streptococcus thermophilus LMD 9, a genome-scale metabolic model of Streptococcus thermophilus LMD 9, version 2.01: 60 reactions and 35 genes.

reaction | equation | compartment | EC | gene rule | PMID
R07384 | CMP + 2 H+ + Plasmenylethanolamine <=> 1-Alkenyl-2-acylglycerol + CDP-ethanolamine(1-) | cytosol | - | STER_RS08145 or WP_011227524.1 | -
CDP-glycerol polyglycerophosphate glycerophosphotransferase | N-Acetyl-beta-D-mannosaminyl-1,4-N-acetyl-D- glucosaminyldiphosphoundecaprenol + 45 CDPglycerol <=> 45 CMP + 45 H+ + Prenol-45n teichoic acid | cytosol | - | - | -
D-alanine-polyphosphoribitol ligase | 45 D-alanine + 45 ATP + Prenol-45n teichoic acid => 45 AMP + 45 H2O + 45 Diphosphate + Prenol-45n teichoic acid-alanine substituted | cytosol | - | STER_RS03935 and (dltC [WP_002950439.1] or STER_RS03945) and STER_RS03950 and STER_RS03940 | -
Teichoic acid D-alanine substituted export | Peptidoglycan polymer (n-1 subunits) + Prenol-45n teichoic acid-alanine substituted <=> glycerol teichoic acid (n=45), linked, D-ala substituted + Undecaprenyl phosphate | cytosol | - | - | -
UDP-N-acetylglucosamine:undecaprenylphosphate N-acetylglucosamine -1-phosphate transferase | UDP-N-acetyl-alpha-D-glucosamine(2-) + Undecaprenyl phosphate => UMP + Undecaprenyl diphospho N-acetyl-glucosamine | cytosol | 2.7.8.33 | STER_RS01055 | -
Minor teichoic acid synthesis (n=30) | H2O + 30 UDP-N-acetyl-D-galactosamine(2-) + 30 UDPglucose <=> minor teichoic acid (acetylgalactosamine glucose phosphate, n=30) + 30 UDP + 30 UMP | cytosol | - | - | -
phospho-N-acetylmuramoyl-pentapeptide-transferase (gamma-glutamate) | UDP-N-acetylmuramoyl-L-alanyl-gamma-D-glutamyl-L-lysyl-D-alanyl-D-alanine + Undecaprenyl phosphate => Undecaprenyl-diphospho-N-acetylmuramoyl-L-alanyl-gamma-D-glutamyl-L-lysyl-D-alanyl-D-alanine + UMP | cytosol | 2.7.8.13 | STER_RS08145 or WP_011227524.1 | -
UDP-N-acetylglucosamine-N-acetylmuramyl-(pentapeptide)pyrophosphoryl-undecaprenol N-acetylglucosamine transferase | Undecaprenyl-diphospho-N-acetylmuramoyl-L-alanyl-gamma-D-glutamyl-L-lysyl-D-alanyl-D-alanine + UDP-N-acetyl-alpha-D-glucosamine(2-) => H+ + Undecaprenyl-diphospho-N-acetylmuramoyl-(N-acetylglucosamine)-L-alanyl-gamma-D-glutamyl-L-lysyl-D-alanyl-D-alanine + UDP | cytosol | 2.4.1.227 | WP_011681002.1 or STER_RS03795 | -
glutamine synthetase (uaaGgla) | ATP + Ammonium + Undecaprenyl-diphospho-N-acetylmuramoyl-(N-acetylglucosamine)-L-alanyl-gamma-D-glutamyl-L-lysyl-D-alanyl-D-alanine => ADP + H+ + phosphate + Undecaprenyl-diphospho-N-acetylmuramoyl-(N-acetylglucosamine)-L-alanyl-D-isoglutaminyl-L-lysyl-D-alanyl-D-alanine | cytosol | 6.3.1.2 | STER_RS08555 | -
phospho-N-acetylmuramoyl-pentapeptide-transferase (meso-2,6-diaminopimelate) | Undecaprenyl phosphate + UDP-N-acetylmuramoyl-L-alanyl-D-glutamyl-meso-2,6-diaminopimeloyl-D-alanyl-D-alanine => Undecaprenyl-diphospho-N-acetylmuramoyl-L-alanyl-D-glutamyl-meso-2,6-diaminopimeloyl-D-alanyl-D-alanine + UMP | cytosol | 2.7.8.13 | WP_011227524.1 or STER_RS08145 | -
UDP-N-acetylglucosamine-N-acetylmuramyl-(pentapeptide)pyrophosphoryl-undecaprenol N-acetylglucosamine transferase | UDP-N-acetyl-alpha-D-glucosamine(2-) + Undecaprenyl-diphospho-N-acetylmuramoyl-L-alanyl-D-glutamyl-meso-2,6-diaminopimeloyl-D-alanyl-D-alanine => H+ + Undecaprenyl-diphospho-N-acetylmuramoyl-(N-acetylglucosamine)-L-ala-D-glu-meso-2,6-diaminopimeloyl-D-ala-D-ala + UDP | cytosol | 2.4.1.227 | STER_RS03795 or WP_011681002.1 | -
glutamine synthetase (uaagmda) | ATP + Ammonium + Undecaprenyl-diphospho-N-acetylmuramoyl-(N-acetylglucosamine)-L-ala-D-glu-meso-2,6-diaminopimeloyl-D-ala-D-ala => ADP + H+ + phosphate + Undecaprenyl-diphospho-N-acetylmuramoyl-(N-acetylglucosamine)-L-alanyl-D-glutaminyl-meso-2,6-diaminopimeloyl-D-alanyl-D-alanine | cytosol | 6.3.1.2 | STER_RS08555 | -
Peptidoglycan subunit synthesis | Peptidoglycan polymer (n-1 subunits) + H+ + Undecaprenyl-diphospho-N-acetylmuramoyl-(N-acetylglucosamine)-L-ala-D-glu-meso-2,6-diaminopimeloyl-D-ala-D-ala => Peptidoglycan polymer (n subunits) + CO2 + Undecaprenyl diphosphate | cytosol | - | STER_RS01270 or STER_RS01345 or STER_RS09020 | -
undecaprenyl-diphosphatase | H2O + Undecaprenyl diphosphate => H+ + phosphate + Undecaprenyl phosphate | cytosol | 3.6.1.27 | WP_011680666.1 or STER_RS01045 | -
Teichoic acid glucose substituted export | Peptidoglycan polymer (n-1 subunits) + Prenol-45n teichoic acid-glucose substituted <=> glycerol teichoic acid (n=45), linked, glucose substituted + Undecaprenyl phosphate | cytosol | - | - | -
Teichoic acid unsubstituted export | Peptidoglycan polymer (n-1 subunits) + Prenol-45n teichoic acid <=> glycerol teichoic acid (n=45), linked, unsubstituted + Undecaprenyl phosphate | cytosol | - | - | -
Polyglycerol-phosphate alpha-glucosyltransferase | Prenol-45n teichoic acid + 45 UDPglucose <=> 45 H+ + Prenol-45n teichoic acid-glucose substituted + 45 UDP | cytosol | - | - | -
Ethanolamine ammonia-lyase | Ethanolamine => Acetaldehyde + Ammonium | cytosol | 4.3.1.7 | STER_RS00325 or purB [WP_002948159.1] | -
glucosamine-1-phosphate N-acetyltransferase | Acetyl-CoA + D-Glucosamine 1-phosphate => N-Acetyl-D-glucosamine 1-phosphate + CoA + H+ | cytosol | 2.3.1.157 | 322159.8.583_5_4.peg | -
glutamine synthetase (uaaAgld) | ATP + Ammonium + Undecaprenyl-diphospho-N-acetylmuramoyl-(N-acetylglucosamine)-L-alanyl-D-glutamyl-L-lysyl-D-alanyl-D-alanine => ADP + H+ + phosphate + Undecaprenyl-diphospho-N-acetylmuramoyl-(N-acetylglucosamine)-L-alanyl-D-glutaminyl-L-lysyl-D-alanyl-D-alanine | cytosol | 6.3.1.2 | STER_RS08555 | -
Hexadecanoyl(palmitoyl)-glycerol-3-phosphate O-acyltransferase | Glycerol 3-phosphate + fa6coa,Iso-C16:0 CoA Isohexadecanoyl-CoA <=> 1-hexadecanoyl-sn-glycerol 3-phosphate + CoA | cytosol | - | WP_011680909.1 or (STER_RS00240 and STER_RS03100) | -
isoheptadecanoyl-UDP-glucosyltransferase (monoglucosyl) | 1,2-Diisoheptadecanoyl-sn-glycerol + UDPglucose <=> H+ + Monoglucosyl-1,2 diisoheptadecanoylglycerol + UDP | cytosol | - | - | -
isoheptadecanoyl-UDP-glucosyltransferase (diglucosyl) | Monoglucosyl-1,2 diisoheptadecanoylglycerol + UDPglucose <=> Diglucosyl-1,2 diisoheptadecanoylglycerol + H+ + UDP | cytosol | - | - | -
isoheptadecanoyl-lipoteichoic acid synthesis (n=24), linked, unsubstituted | 24 CDPglycerol + Diglucosyl-1,2 diisoheptadecanoylglycerol <=> 24 CMP + 24 H+ + Isoheptadecanoyllipoteichoic acid (n=24), linked, unsubstituted | cytosol | 2.7.8.12 | - | -
Isoheptadecanoyl-lipoteichoic acid synthesis n=24 linked glucose substituted | Isoheptadecanoyllipoteichoic acid (n=24), linked, unsubstituted + 24 UDPglucose <=> 24 H+ + Isoheptadecanoyllipoteichoic acid (n=24), linked, glucose substituted + 24 UDP | cytosol | - | - | -
Isoheptadecanoyl-lipoteichoic acid synthesis n=24 unlinked D-alanine substituted | 24 D-alanine + 24 ATP + Isoheptadecanoyllipoteichoic acid (n=24), linked, unsubstituted => 24 AMP + 24 H2O + Isoheptadecanoyllipoteichoic acid (n=24), linked, D-alanine substituted + 24 Diphosphate | cytosol | - | STER_RS03950 | -
isoheptadecanoyl-lipoteichoic acid synthesis (n=24), linked, N-acetylglucosamine substituted | Isoheptadecanoyllipoteichoic acid (n=24), linked, unsubstituted + 24 UDP-N-acetyl-alpha-D-glucosamine(2-) <=> 24 H+ + Isoheptadecanoyllipoteichoic acid (n=24), linked, N-acetyl-D-glucosamine + 24 UDP | cytosol | 2.7.8.- | STER_RS01055 | -
phosphoglucosamine mutase | D-Glucosamine 1-phosphate <=> D-Glucosamine 6-phosphate | cytosol | 5.4.2.10 | 322159.8.1260_3.peg | -
Stearoyl-glycerol-3-phosphate O-acyltransferase | Glycerol 3-phosphate + Stearoyl-CoA (n-C18:0CoA) => 1-octadecanoyl-sn-glycerol 3-phosphate + CoA | cytosol | - | WP_011680909.1 or (STER_RS03100 and STER_RS00240) | -
Stearoyl-UDP-glucosyltransferase monoglucosyl | 1,2-Diacyl-sn-glycerol (dioctadecanoyl, n-C18:0) + UDPglucose => H+ + Monoglucosyl-1,2 distearoylglycerol + UDP | cytosol | - | - | -
Stearoyl-UDP-glucosyltransferase diglucosyl | Monoglucosyl-1,2 distearoylglycerol + UDPglucose => Diglucosyl-1,2 distearoylglycerol + H+ + UDP | cytosol | - | - | -
stearoyl-lipoteichoic acid synthesis (n=24), linked, unsubstituted | 24 CDPglycerol + Diglucosyl-1,2 distearoylglycerol <=> 24 CMP + 24 H+ + Stearoyllipoteichoic acid (n=24), linked, unsubstituted | cytosol | 2.7.8.12 | - | -
Stearoyl-lipoteichoic acsd synthesis n=24 linked glucose substituted | Stearoyllipoteichoic acid (n=24), linked, unsubstituted + 24 UDPglucose <=> 24 H+ + Stearoyllipoteichoic acid (n=24), linked, glucose substituted + 24 UDP | cytosol | - | - | -
Stearoyl-lipoteichoic acid synthesis n=24 unlinked D-alanine substituted | 24 D-alanine + 24 ATP + Stearoyllipoteichoic acid (n=24), linked, unsubstituted => 24 AMP + 24 H2O + 24 Diphosphate + Stearoyllipoteichoic acid (n=24), linked, D-alanine substituted | cytosol | - | STER_RS03950 | -
stearoyl-lipoteichoic acid synthesis (n=24), linked, N-acetylglucosamine substituted | Stearoyllipoteichoic acid (n=24), linked, unsubstituted + 24 UDP-N-acetyl-alpha-D-glucosamine(2-) <=> 24 H+ + Stearoyllipoteichoic acid (n=24), linked, N-acetyl-D-glucosamine + 24 UDP | cytosol | 2.7.8.- | STER_RS01055 | -
Tetradecanoyl-CoA(myristoyl)-glycerol-3-phosphate O-acyltransferase | Glycerol 3-phosphate + Tetradecanoyl-CoA (n-C14:0CoA) <=> 1-tetradecanoyl-sn-glycerol 3-phosphate + CoA | cytosol | - | WP_011680909.1 or (STER_RS00240 and STER_RS03100) | -
DTDP-4-Dehydrorhamnose 3, 5-Epimerase | dTDP-4-dehydro-6-deoxy-alpha-D-glucose(2-) => dTDP-4-dehydro-6-deoxy-L-mannose(2-) | cytosol | 5.1.3.13 | STER_RS06030 or STER_RS03235 or WP_011680922.1 or H0506_RS05710 [WP_011226149.1] | -
anteisoheptadecanoyl-lipoteichoic acid synthesis (n=24), linked, unsubstituted | 24 CDPglycerol + Diglucosyl-1,2 dianteisoheptadecanoylglycerol <=> Anteisoheptadecanoyllipoteichoic acid (n=24), linked, unsubstituted + 24 CMP + 24 H+ | cytosol | 2.7.8.12 | - | -
Anteisoheptadecanoyl-lipoteichoic acid synthesis n=24 linked glucose substituted | Anteisoheptadecanoyllipoteichoic acid (n=24), linked, unsubstituted + 24 UDPglucose <=> Anteisoheptadecanoyllipoteichoic acid (n=24), linked, glucose substituted + 24 H+ + 24 UDP | cytosol | - | - | -
Anteisoheptadecanoyl-lipoteichoic acid synthesis n=24 unlinked D-alanine substituted | Anteisoheptadecanoyllipoteichoic acid (n=24), linked, unsubstituted + 24 D-alanine + 24 ATP => Anteisoheptadecanoyllipoteichoic acid (n=24), linked, D-alanine substituted + 24 AMP + 24 H2O + 24 Diphosphate | cytosol | - | STER_RS03950 | -
anteisoheptadecanoyl-lipoteichoic acid synthesis (n=24), linked, N-acetylglucosamine substituted | Anteisoheptadecanoyllipoteichoic acid (n=24), linked, unsubstituted + 24 UDP-N-acetyl-alpha-D-glucosamine(2-) <=> Anteisoheptadecanoyllipoteichoic acid (n=24), linked, N-acetyl-D-glucosamine + 24 H+ + 24 UDP | cytosol | 2.7.8.- | STER_RS01055 | -
Myristoyl-lipoteichoic acid synthesis n=24 unlinked D-alanine substituted | 24 D-alanine + 24 ATP + Myristoyllipoteichoic acid (n=24), linked, unsubstituted => 24 AMP + 24 H2O + Myristoyllipoteichoic acid (n=24), linked, D-alanine substituted + 24 Diphosphate | cytosol | - | STER_RS03950 | -
Palmitoyl-lipoteichoic acid synthesis n=24 unlinked D-alanine substituted | 24 D-alanine + 24 ATP + Palmitoyllipoteichoic acid (n=24), linked, unsubstituted => 24 AMP + 24 H2O + Palmitoyllipoteichoic acid (n=24), linked, D-alanine substituted + 24 Diphosphate | cytosol | - | STER_RS03950 | -
Anteisopentadecanoyl-lipoteichoic acid synthesis n=24 unlinked D-alanine substituted | Anteisopentadecanoyllipoteichoic acid (n=24), linked, unsubstituted + 24 D-alanine + 24 ATP => Anteisopentadecanoyllipoteichoic acid (n=24), linked, D-alanine substituted + 24 AMP + 24 H2O + 24 Diphosphate | cytosol | - | STER_RS03950 | -
Isotetradecanoyl-lipoteichoic acid synthesis n=24 unlinked D-alanine substituted | 24 D-alanine + 24 ATP + Isotetradecanoyllipoteichoic acid (n=24), linked, unsubstituted => 24 AMP + 24 H2O + Isotetradecanoyllipoteichoic acid (n=24), linked, D-alanine substituted + 24 Diphosphate | cytosol | - | STER_RS03950 | -
Isopentadecanoyl-lipoteichoic acid synthesis n=24 unlinked D-alanine substituted | 24 D-alanine + 24 ATP + Isopentadecanoyllipoteichoic acid (n=24), linked, unsubstituted => 24 AMP + 24 H2O + Isopentadecanoyllipoteichoic acid (n=24), linked, D-alanine substituted + 24 Diphosphate | cytosol | - | STER_RS03950 | -
Isohexadecanoyl-lipoteichoic acid synthesis n=24 unlinked D-alanine substituted | 24 D-alanine + 24 ATP + Isohexadecanoyllipoteichoic acid (n=24), linked, unsubstituted => 24 AMP + 24 H2O + Isohexadecanoyllipoteichoic acid (n=24), linked, D-alanine substituted + 24 Diphosphate | cytosol | - | STER_RS03950 | -
myristoyl-lipoteichoic acid synthesis (n=24), linked, N-acetylglucosamine substituted | Myristoyllipoteichoic acid (n=24), linked, unsubstituted + 24 UDP-N-acetyl-alpha-D-glucosamine(2-) <=> 24 H+ + Myristoyllipoteichoic acid (n=24), linked, N-acetyl-D-glucosamine + 24 UDP | cytosol | 2.7.8.- | STER_RS01055 | -
palmitoyl-lipoteichoic acid synthesis (n=24), linked, N-acetylglucosamine substituted | Palmitoyllipoteichoic acid (n=24), linked, unsubstituted + 24 UDP-N-acetyl-alpha-D-glucosamine(2-) <=> 24 H+ + Palmitoyllipoteichoic acid (n=24), linked, N-acetyl-D-glucosamine + 24 UDP | cytosol | 2.7.8.- | STER_RS01055 | -
anteisopentadecanoyl-lipoteichoic acid synthesis (n=24), linked, N-acetylglucosamine substituted | Anteisopentadecanoyllipoteichoic acid (n=24), linked, unsubstituted + 24 UDP-N-acetyl-alpha-D-glucosamine(2-) <=> Anteisopentadecanoyllipoteichoic acid (n=24), linked, N-acetyl-D-glucosamine + 24 H+ + 24 UDP | cytosol | 2.7.8.- | STER_RS01055 | -
isotetradecanoyl-lipoteichoic acid synthesis (n=24), linked, N-acetylglucosamine substituted | Isotetradecanoyllipoteichoic acid (n=24), linked, unsubstituted + 24 UDP-N-acetyl-alpha-D-glucosamine(2-) <=> 24 H+ + Isotetradecanoyllipoteichoic acid (n=24), linked, N-acetyl-D-glucosamine + 24 UDP | cytosol | 2.7.8.- | STER_RS01055 | -
isopentadecanoyl-lipoteichoic acid synthesis (n=24), linked, N-acetylglucosamine substituted | Isopentadecanoyllipoteichoic acid (n=24), linked, unsubstituted + 24 UDP-N-acetyl-alpha-D-glucosamine(2-) <=> 24 H+ + Isopentadecanoyllipoteichoic acid (n=24), linked, N-acetyl-D-glucosamine + 24 UDP | cytosol | 2.7.8.- | STER_RS01055 | -
isohexadecanoyl-lipoteichoic acid synthesis (n=24), linked, N-acetylglucosamine substituted | Isohexadecanoyllipoteichoic acid (n=24), linked, unsubstituted + 24 UDP-N-acetyl-alpha-D-glucosamine(2-) <=> 24 H+ + Isohexadecanoyllipoteichoic acid (n=24), linked, N-acetyl-D-glucosamine + 24 UDP | cytosol | 2.7.8.- | STER_RS01055 | -
UDP-N-acetylenolpyruvoylglucosamine reductase | H+ + NADPH + UDP-N-acetyl-3-O-(1-carboxyvinyl)-D-glucosamine => NADP+ + UDP-N-acetylmuramate | cytosol | 1.1.1.158 | WP_014608604.1 or STER_RS07365 | -
UDP-N-acetylmuramoyl-L-alanine synthetase | L-alanine + ATP + UDP-N-acetylmuramate => ADP + H+ + phosphate + UDP-N-acetylmuramoyl-L-alanine | cytosol | 6.3.2.8 | STER_RS01385 | -
UDP-N-acetylmuramoyl-L-alanyl-D-glutamate synthetase | ATP + D-Glutamate + UDP-N-acetylmuramoyl-L-alanine => ADP + H+ + phosphate + UDP-N-acetylmuramoyl-L-alanyl-D-glutamate | cytosol | 6.3.2.9 | WP_011681001.1 or STER_RS03790 | -
UDP-N-acetylmuramoyl-L-alanyl-D-glutamate:L-lysine ligase | ATP + L-lysine + UDP-N-acetylmuramoyl-L-alanyl-D-glutamate <=> ADP + H+ + phosphate + UDP-N-acetylmuramoyl-L-alanyl-alpha-D-glutamyl-L-lysine | cytosol | - | WP_011681670.1 or STER_RS08855 | -
UDP-N-acetylmuramoyl-L-alanyl-D-glutamyl-meso-2,6-diaminopimelate synthetase | meso-2,6-Diaminoheptanedioate + ATP + UDP-N-acetylmuramoyl-L-alanyl-D-glutamate => ADP + H+ + phosphate + UDP-N-acetylmuramoyl-L-alanyl-D-gamma-glutamyl-meso-2,6-diaminopimelate | cytosol | 6.3.2.13 | - | -
UDP-N-acetylmuramoyl-L-alanyl-D-glutamyl-meso-2,6-diaminopimeloyl-D-alanyl-D-alanine synthetase | D-Alanyl-D-alanine + ATP + UDP-N-acetylmuramoyl-L-alanyl-D-gamma-glutamyl-meso-2,6-diaminopimelate => ADP + H+ + phosphate + UDP-N-acetylmuramoyl-L-alanyl-D-glutamyl-meso-2,6-diaminopimeloyl-D-alanyl-D-alanine | cytosol | 6.3.2.15 | - | -
Undecaprenyl diphosphate synthase | Farnesyl diphosphate + 8 Isopentenyl diphosphate => 8 Diphosphate + Undecaprenyl diphosphate | cytosol | 2.5.1.31 | STER_RS01195 | -

Genes: STER_RS01055, STER_RS03935, dltC, STER_RS03945, STER_RS03950, STER_RS03940, WP_011681670.1, STER_RS08855, STER_RS08145, WP_011227524.1, STER_RS00325, purB, 322159.8.583_5_4.peg, STER_RS08555, WP_011680909.1, STER_RS00240, STER_RS03100, STER_RS01270, STER_RS01345, STER_RS09020, 322159.8.1260_3.peg, STER_RS06030, STER_RS03235, WP_011680922.1, H0506_RS05710, WP_011681002.1, STER_RS03795, WP_011681001.1, STER_RS03790, STER_RS01385, WP_014608604.1, STER_RS07365, WP_011680666.1, STER_RS01045, STER_RS01195

Subsystem: Cell wall biosynthesis